Pathway: Metabolic pathways - Ogataea parapolymorpha (part 2 of 8)
KEGG pathway opa01100
Organism: Ogataea parapolymorpha (Eukaryotes > Fungi > Ascomycetes > Pichiomycetes)
Genes are placed on KEGG's reference pathway by orthology. The organism may not use every step.

De novo purine biosynthesis, PRPP + glutamine => IMP (module M00048, complete in this genome)
(5) 2-(Formamido)-N1-(5'-phosphoribosyl)acetamidine <=> Aminoimidazole ribotide. ATP + 2-(Formamido)-N1-(5'-phosphoribosyl)acetamidine <=> ADP + Orthophosphate + Aminoimidazole ribotide (R04208, EC 6.3.3.1). Catalysed by phosphoribosylamine--glycine ligase / phosphoribosylformylglycinamidine cyclo-ligase: HPODL_04258.
(6) Aminoimidazole ribotide <=> 5-Carboxyamino-1-(5-phospho-D-ribosyl)imidazole. Reaction R07404. No gene is listed for this step.
(7) 5-Carboxyamino-1-(5-phospho-D-ribosyl)imidazole <=> 1-(5-Phospho-D-ribosyl)-5-amino-4-imidazolecarboxylate. Reaction R07405. No gene is listed for this step.
* Alternative to steps 6-7: Aminoimidazole ribotide <=> 1-(5-Phospho-D-ribosyl)-5-amino-4-imidazolecarboxylate. 1-(5-Phospho-D-ribosyl)-5-amino-4-imidazolecarboxylate <=> Aminoimidazole ribotide + CO2 (R04209, EC 4.1.1.21). Catalysed by phosphoribosylaminoimidazole carboxylase: HPODL_03845.
(8) 1-(5-Phospho-D-ribosyl)-5-amino-4-imidazolecarboxylate <=> 1-(5'-Phosphoribosyl)-5-amino-4-(N-succinocarboxamide)-imidazole. ATP + 1-(5-Phospho-D-ribosyl)-5-amino-4-imidazolecarboxylate + L-Aspartate <=> ADP + Orthophosphate + 1-(5'-Phosphoribosyl)-5-amino-4-(N-succinocarboxamide)-imidazole (R04591, EC 6.3.2.6). Catalysed by phosphoribosylaminoimidazole-succinocarboxamide synthase: HPODL_00840.
(9) 1-(5'-Phosphoribosyl)-5-amino-4-(N-succinocarboxamide)-imidazole <=> 1-(5'-Phosphoribosyl)-5-amino-4-imidazolecarboxamide. 1-(5'-Phosphoribosyl)-5-amino-4-(N-succinocarboxamide)-imidazole <=> Fumarate + 1-(5'-Phosphoribosyl)-5-amino-4-imidazolecarboxamide (R04559, EC 4.3.2.2). Catalysed by adenylosuccinate lyase: HPODL_03802.
(10) 1-(5'-Phosphoribosyl)-5-amino-4-imidazolecarboxamide <=> 1-(5'-Phosphoribosyl)-5-formamido-4-imidazolecarboxamide. 10-Formyltetrahydrofolate + 1-(5'-Phosphoribosyl)-5-amino-4-imidazolecarboxamide <=> Tetrahydrofolate + 1-(5'-Phosphoribosyl)-5-formamido-4-imidazolecarboxamide (R04560, EC 2.1.2.3). Catalysed by phosphoribosylaminoimidazolecarboxamide formyltransferase / IMP cyclohydrolase: HPODL_01436.
(11) 1-(5'-Phosphoribosyl)-5-formamido-4-imidazolecarboxamide <=> IMP. IMP + H2O <=> 1-(5'-Phosphoribosyl)-5-formamido-4-imidazolecarboxamide (R01127, EC 3.5.4.10). Catalysed by phosphoribosylaminoimidazolecarboxamide formyltransferase / IMP cyclohydrolase: HPODL_01436.

Glycolysis (Embden-Meyerhof pathway), glucose => pyruvate (module M00001, complete in this genome)
(1) alpha-D-Glucose <=> alpha-D-Glucose 6-phosphate. ATP + alpha-D-Glucose <=> ADP + alpha-D-Glucose 6-phosphate (R01786, EC 2.7.1.1). Catalysed by hexokinase: HPODL_04126, HPODL_04428, HPODL_04936.
(2) alpha-D-Glucose 6-phosphate <=> D-Fructose 6-phosphate. Reaction R13199 (HPODL_01256), as in step 9 of module M00004.
(3) D-Fructose 6-phosphate <=> D-Fructose 1,6-bisphosphate. ATP + D-Fructose 6-phosphate <=> ADP + D-Fructose 1,6-bisphosphate (R00756, EC 2.7.1.11). Catalysed by 6-phosphofructokinase 1: HPODL_00776, HPODL_01506.
(4) D-Fructose 1,6-bisphosphate <=> Glycerone phosphate + D-Glyceraldehyde 3-phosphate (R01068, EC 4.1.2.13). Catalysed by fructose-bisphosphate aldolase, class II: HPODL_03669.
(5) Glycerone phosphate <=> D-Glyceraldehyde 3-phosphate. D-Glyceraldehyde 3-phosphate <=> Glycerone phosphate (R01015, EC 5.3.1.1). Catalysed by triosephosphate isomerase (TIM): HPODL_03187.
(6) D-Glyceraldehyde 3-phosphate <=> 3-Phospho-D-glyceroyl phosphate. D-Glyceraldehyde 3-phosphate + Orthophosphate + NAD+ <=> 3-Phospho-D-glyceroyl phosphate + NADH + H+ (R01061, EC 1.2.1.12). Catalysed by glyceraldehyde 3-phosphate dehydrogenase (phosphorylating): HPODL_04957.
(7) 3-Phospho-D-glyceroyl phosphate <=> 3-Phospho-D-glycerate. ATP + 3-Phospho-D-glycerate <=> ADP + 3-Phospho-D-glyceroyl phosphate (R01512, EC 2.7.2.3). Catalysed by phosphoglycerate kinase: HPODL_04829.
(8) 3-Phospho-D-glycerate <=> 2-Phospho-D-glycerate. 2-Phospho-D-glycerate <=> 3-Phospho-D-glycerate (R01518, EC 5.4.2.11). Catalysed by 2,3-bisphosphoglycerate-dependent phosphoglycerate mutase: HPODL_00350, HPODL_01332.
(9) 2-Phospho-D-glycerate <=> Phosphoenolpyruvate. 2-Phospho-D-glycerate <=> Phosphoenolpyruvate + H2O (R00658, EC 4.2.1.11). Catalysed by enolase 1/2/3: HPODL_04582.
(10) Phosphoenolpyruvate <=> Pyruvate. ATP + Pyruvate <=> ADP + Phosphoenolpyruvate (R00200, EC 2.7.1.40). Catalysed by pyruvate kinase: HPODL_01513.

Methionine biosynthesis, aspartate => homoserine => methionine (module M00017, complete in this genome)
(1) L-Aspartate <=> 4-Phospho-L-aspartate. ATP + L-Aspartate <=> ADP + 4-Phospho-L-aspartate (R00480, EC 2.7.2.4). Catalysed by aspartate kinase: HPODL_03909.
(2) 4-Phospho-L-aspartate <=> L-Aspartate 4-semialdehyde. L-Aspartate 4-semialdehyde + Orthophosphate + NADP+ <=> 4-Phospho-L-aspartate + NADPH + H+ (R02291, EC 1.2.1.11). Catalysed by aspartate-semialdehyde dehydrogenase: HPODL_04611.
(3) L-Aspartate 4-semialdehyde <=> L-Homoserine. L-Homoserine + NAD+ <=> L-Aspartate 4-semialdehyde + NADH + H+ (R01773, EC 1.1.1.3). Catalysed by homoserine dehydrogenase: HPODL_02574. Alternatively: L-Homoserine + NADP+ <=> L-Aspartate 4-semialdehyde + NADPH + H+ (R01775, EC 1.1.1.3). Catalysed by homoserine dehydrogenase: HPODL_02574.
(4) L-Homoserine <=> O-Succinyl-L-homoserine. Succinyl-CoA + L-Homoserine <=> CoA + O-Succinyl-L-homoserine (R01777, EC 2.3.1.46). Catalysed by homoserine O-acetyltransferase/O-succinyltransferase: HPODL_02823.
(5) O-Succinyl-L-homoserine <=> L-Cystathionine. O-Succinyl-L-homoserine + L-Cysteine <=> L-Cystathionine + Succinate (R03260, EC 2.5.1.48). Catalysed by cystathionine gamma-synthase: HPODL_01631.
(6) From the product of step 3: L-Homoserine <=> O-Phospho-L-homoserine. ATP + L-Homoserine <=> ADP + O-Phospho-L-homoserine (R01771, EC 2.7.1.39). Catalysed by homoserine kinase: HPODL_03176.
(7) O-Phospho-L-homoserine <=> L-Cystathionine. Reaction R13363. No gene is listed for this step.
(8) L-Cystathionine <=> L-Homocysteine. L-Cystathionine + H2O <=> L-Homocysteine + Ammonia + Pyruvate (R01286, EC 4.4.1.13). Catalysed by cysteine-S-conjugate beta-lyase: HPODL_01286.
(9) L-Homocysteine <=> L-Methionine. 5-Methyltetrahydropteroyltri-L-glutamate + L-Homocysteine <=> Tetrahydropteroyltri-L-glutamate + L-Methionine (R04405, EC 2.1.1.14). Catalysed by 5-methyltetrahydropteroyltriglutamate--homocysteine methyltransferase: HPODL_00855.

Deoxyribonucleotide biosynthesis, ADP/GDP/CDP/UDP => dATP/dGTP/dCTP/dUTP (module M00053, complete in this genome)
(1) ADP <=> dADP. dADP + Thioredoxin disulfide + H2O <=> Thioredoxin + ADP (R02017, EC 1.17.4.1). Catalysed by ribonucleoside-diphosphate reductase subunit M1: HPODL_01654, HPODL_04149; ribonucleoside-diphosphate reductase subunit M2: HPODL_03249.
(2) dADP <=> dATP. ATP + dADP <=> ADP + dATP (R01137, EC 2.7.4.6). Catalysed by nucleoside-diphosphate kinase: HPODL_00273.
(3) New starting compound: GDP <=> dGDP. dGDP + Thioredoxin disulfide + H2O <=> GDP + Thioredoxin (R02019, EC 1.17.4.1). Catalysed by ribonucleoside-diphosphate reductase subunit M1: HPODL_01654, HPODL_04149; ribonucleoside-diphosphate reductase subunit M2: HPODL_03249.
(4) dGDP <=> dGTP. ATP + dGDP <=> ADP + dGTP (R01857, EC 2.7.4.6). Catalysed by nucleoside-diphosphate kinase: HPODL_00273.
(5) New starting compound: CDP <=> dCDP. dCDP + Thioredoxin disulfide + H2O <=> Thioredoxin + CDP (R02024, EC 1.17.4.1). Catalysed by ribonucleoside-diphosphate reductase subunit M1: HPODL_01654, HPODL_04149; ribonucleoside-diphosphate reductase subunit M2: HPODL_03249.
(6) dCDP <=> dCTP. ATP + dCDP <=> ADP + dCTP (R02326, EC 2.7.4.6). Catalysed by nucleoside-diphosphate kinase: HPODL_00273.
(7) New starting compound: UDP <=> dUDP. dUDP + Thioredoxin disulfide + H2O <=> Thioredoxin + UDP (R02018, EC 1.17.4.1). Catalysed by ribonucleoside-diphosphate reductase subunit M1: HPODL_01654, HPODL_04149; ribonucleoside-diphosphate reductase subunit M2: HPODL_03249.
(8) dUDP <=> dUTP. ATP + dUDP <=> ADP + dUTP (R02331, EC 2.7.4.6). Catalysed by nucleoside-diphosphate kinase: HPODL_00273.

Methionine salvage pathway (module M00034, complete in this genome)
(1) L-Methionine <=> S-Adenosyl-L-methionine. Orthophosphate + Diphosphate + S-Adenosyl-L-methionine <=> ATP + L-Methionine + H2O (R00177, EC 2.5.1.6). Catalysed by S-adenosylmethionine synthetase: HPODL_00414.
(2) S-Adenosyl-L-methionine <=> S-Adenosylmethioninamine. S-Adenosyl-L-methionine + H+ <=> S-Adenosylmethioninamine + CO2 (R00178, EC 4.1.1.50). Catalysed by S-adenosylmethionine decarboxylase: HPODL_04966.
(3) S-Adenosylmethioninamine <=> 5'-Methylthioadenosine. S-Adenosylmethioninamine + Putrescine <=> 5'-Methylthioadenosine + Spermidine (R01920, EC 2.5.1.16). Catalysed by spermidine synthase: HPODL_00624, HPODL_04967.
(4) 5'-Methylthioadenosine <=> 5-Methylthio-D-ribose. Reaction R01401. No gene is listed for this step.
(5) 5-Methylthio-D-ribose <=> S-Methyl-5-thio-D-ribose 1-phosphate. Reaction R04143. No gene is listed for this step.
* Alternative to steps 4-5: 5'-Methylthioadenosine <=> S-Methyl-5-thio-D-ribose 1-phosphate. 5'-Methylthioadenosine + Orthophosphate <=> Adenine + S-Methyl-5-thio-D-ribose 1-phosphate (R01402, EC 2.4.2.28). Catalysed by 5'-methylthioadenosine phosphorylase: HPODL_03178.
(6) S-Methyl-5-thio-D-ribose 1-phosphate <=> S-Methyl-5-thio-D-ribulose 1-phosphate (R04420, EC 5.3.1.23). Catalysed by methylthioribose-1-phosphate isomerase: HPODL_00830.
(7) S-Methyl-5-thio-D-ribulose 1-phosphate <=> 2,3-Diketo-5-methylthiopentyl-1-phosphate. S-Methyl-5-thio-D-ribulose 1-phosphate <=> 2,3-Diketo-5-methylthiopentyl-1-phosphate + H2O (R07392, EC 4.2.1.109). Catalysed by methylthioribulose-1-phosphate dehydratase: HPODL_00704.
(8) 2,3-Diketo-5-methylthiopentyl-1-phosphate <=> 2-Hydroxy-3-keto-5-methylthiopentenyl-1-phosphate. Reaction R07393. No gene is listed for this step.
(9) 2-Hydroxy-3-keto-5-methylthiopentenyl-1-phosphate <=> 1,2-Dihydroxy-5-(methylthio)pent-1-en-3-one. Reaction R07394. No gene is listed for this step.
* Alternative to steps 8-9: 2,3-Diketo-5-methylthiopentyl-1-phosphate <=> 1,2-Dihydroxy-5-(methylthio)pent-1-en-3-one. 2,3-Diketo-5-methylthiopentyl-1-phosphate + H2O <=> 1,2-Dihydroxy-5-(methylthio)pent-1-en-3-one + Orthophosphate (R07395, EC 3.1.3.77). Catalysed by enolase-phosphatase E1: HPODL_00559.
(10) 1,2-Dihydroxy-5-(methylthio)pent-1-en-3-one <=> 4-Methylthio-2-oxobutanoic acid. 1,2-Dihydroxy-5-(methylthio)pent-1-en-3-one + Oxygen <=> 4-Methylthio-2-oxobutanoic acid + Formate (R07364, EC 1.13.11.54). Catalysed by 1,2-dihydroxy-3-keto-5-methylthiopentene dioxygenase: HPODL_04453.
(11) 4-Methylthio-2-oxobutanoic acid => L-Methionine. Reaction R07396 or R12507. No gene is listed for this step.

Gluconeogenesis, oxaloacetate => fructose-6P (module M00003, complete in this genome)
(1) Oxaloacetate <=> Phosphoenolpyruvate. ATP + Oxaloacetate <=> ADP + Phosphoenolpyruvate + CO2 (R00341, EC 4.1.1.49). Catalysed by phosphoenolpyruvate carboxykinase (ATP): HPODL_00509.
(2) Phosphoenolpyruvate <=> 2-Phospho-D-glycerate. Reaction R00658 (HPODL_04582), as in step 9 of module M00001.
(3) 2-Phospho-D-glycerate <=> 3-Phospho-D-glycerate. Reaction R01518 (HPODL_00350, HPODL_01332), as in step 8 of module M00001.
(4) 3-Phospho-D-glycerate <=> 3-Phospho-D-glyceroyl phosphate. Reaction R01512 (HPODL_04829), as in step 7 of module M00001.
(5) 3-Phospho-D-glyceroyl phosphate <=> D-Glyceraldehyde 3-phosphate. Reaction R01061 (HPODL_04957), as in step 6 of module M00001.
(6) D-Glyceraldehyde 3-phosphate <=> Glycerone phosphate. Reaction R01015 (HPODL_03187), as in step 5 of module M00001.
(7) Glycerone phosphate + D-Glyceraldehyde 3-phosphate <=> D-Fructose 1,6-bisphosphate. Reaction R01068 (HPODL_03669), as in step 4 of module M00001.
(8) D-Fructose 1,6-bisphosphate <=> D-Fructose 6-phosphate. D-Fructose 1,6-bisphosphate + H2O <=> D-Fructose 6-phosphate + Orthophosphate (R00762, EC 3.1.3.11). Catalysed by fructose-1,6-bisphosphatase I: HPODL_03321.

Heme biosynthesis, animals and fungi, glycine => heme (module M00868, complete in this genome)
(1) Glycine <=> 5-Aminolevulinate. Succinyl-CoA + Glycine <=> 5-Aminolevulinate + CoA + CO2 (R00830, EC 2.3.1.37). Catalysed by 5-aminolevulinate synthase: HPODL_04865.
(2) 5-Aminolevulinate <=> Porphobilinogen. 2 5-Aminolevulinate <=> Porphobilinogen + 2 H2O (R00036, EC 4.2.1.24). Catalysed by porphobilinogen synthase: HPODL_03415.
(3) Porphobilinogen <=> Hydroxymethylbilane. 4 Porphobilinogen + H2O <=> Hydroxymethylbilane + 4 Ammonia (R00084, EC 2.5.1.61). Catalysed by hydroxymethylbilane synthase: HPODL_01215.
(4) Hydroxymethylbilane <=> Uroporphyrinogen III. Hydroxymethylbilane <=> Uroporphyrinogen III + H2O (R03165, EC 4.2.1.75). Catalysed by uroporphyrinogen-III synthase: HPODL_00062.
(5) Uroporphyrinogen III <=> Coproporphyrinogen III. Uroporphyrinogen III <=> Coproporphyrinogen III + 4 CO2 (R03197, EC 4.1.1.37). Catalysed by uroporphyrinogen decarboxylase: HPODL_00522.
(6) Coproporphyrinogen III <=> Protoporphyrinogen IX. Coproporphyrinogen III + Oxygen <=> Protoporphyrinogen IX + 2 CO2 + 2 H2O (R03220, EC 1.3.3.3). Catalysed by coproporphyrinogen III oxidase: HPODL_01548.
(7) Protoporphyrinogen IX <=> Protoporphyrin. Protoporphyrinogen IX + 3 Oxygen <=> Protoporphyrin + 3 Hydrogen peroxide (R03222, EC 1.3.3.4). Catalysed by protoporphyrinogen/coproporphyrinogen III oxidase: HPODL_04927.
(8) Protoporphyrin <=> Heme. Protoporphyrin + Fe2+ <=> Heme + 2 H+ (R00310, EC 4.98.1.1). Catalysed by protoporphyrin/coproporphyrin ferrochelatase: HPODL_04130.

NAD biosynthesis, tryptophan => quinolinate => NAD (module M00912, complete in this genome)
(1) L-Tryptophan <=> L-Formylkynurenine. L-Tryptophan + Oxygen <=> L-Formylkynurenine (R00678, EC 1.13.11.52). Catalysed by indoleamine 2,3-dioxygenase: HPODL_01018.
(2) L-Formylkynurenine <=> L-Kynurenine. L-Formylkynurenine + H2O <=> Formate + L-Kynurenine (R01959, EC 3.5.1.9). Catalysed by kynurenine formamidase: HPODL_02968.
(3) L-Kynurenine <=> 3-Hydroxy-L-kynurenine. L-Kynurenine + Oxygen + NADPH + H+ <=> 3-Hydroxy-L-kynurenine + NADP+ + H2O (R01960, EC 1.14.13.9). Catalysed by kynurenine 3-monooxygenase: HPODL_02443.
(4) 3-Hydroxy-L-kynurenine <=> 3-Hydroxyanthranilate. 3-Hydroxy-L-kynurenine + H2O <=> 3-Hydroxyanthranilate + L-Alanine (R02668, EC 3.7.1.3). Catalysed by kynureninase: HPODL_02640.
(5) 3-Hydroxyanthranilate <=> 2-Amino-3-carboxymuconate semialdehyde. 3-Hydroxyanthranilate + Oxygen <=> 2-Amino-3-carboxymuconate semialdehyde (R02665, EC 1.13.11.6). Catalysed by 3-hydroxyanthranilate 3,4-dioxygenase: HPODL_03039.
(6) 2-Amino-3-carboxymuconate semialdehyde <=> Quinolinate. Quinolinate + H2O <=> 2-Amino-3-carboxymuconate semialdehyde (R04293). Non-enzymatic.
(7) Quinolinate <=> Nicotinate D-ribonucleotide. Nicotinate D-ribonucleotide + Diphosphate + CO2 <=> Quinolinate + 5-Phospho-alpha-D-ribose 1-diphosphate (R03348, EC 2.4.2.19). Catalysed by nicotinate-nucleotide pyrophosphorylase (carboxylating): HPODL_04711.
(8) Nicotinate D-ribonucleotide <=> Deamino-NAD+. ATP + Nicotinate D-ribonucleotide <=> Diphosphate + Deamino-NAD+ (R03005, EC 2.7.7.1, 2.7.7.18). Catalysed by nicotinamide mononucleotide adenylyltransferase: HPODL_01178; nicotinamide-nucleotide adenylyltransferase: HPODL_02941.
(9) Deamino-NAD+ <=> NAD+. ATP + Deamino-NAD+ + L-Glutamine + H2O <=> AMP + Diphosphate + NAD+ + L-Glutamate (R00257, EC 6.3.5.1). Catalysed by NAD+ synthase (glutamine-hydrolysing): HPODL_04040.

Shikimate pathway, phosphoenolpyruvate + erythrose-4P => chorismate (module M00022, complete in this genome)
(1) Phosphoenolpyruvate + D-Erythrose 4-phosphate <=> 2-Dehydro-3-deoxy-D-arabino-heptonate 7-phosphate. Phosphoenolpyruvate + D-Erythrose 4-phosphate + H2O <=> 2-Dehydro-3-deoxy-D-arabino-heptonate 7-phosphate + Orthophosphate (R01826, EC 2.5.1.54). Catalysed by 3-deoxy-7-phosphoheptulonate synthase: HPODL_00199, HPODL_00325, HPODL_03668.
(2) 2-Dehydro-3-deoxy-D-arabino-heptonate 7-phosphate <=> 3-Dehydroquinate. 2-Dehydro-3-deoxy-D-arabino-heptonate 7-phosphate <=> 3-Dehydroquinate + Orthophosphate (R03083, EC 4.2.3.4). Catalysed by pentafunctional AROM polypeptide: HPODL_04497.
(3) 3-Dehydroquinate <=> 3-Dehydroshikimate. 3-Dehydroquinate <=> 3-Dehydroshikimate + H2O (R03084, EC 4.2.1.10). Catalysed by pentafunctional AROM polypeptide: HPODL_04497.
(4) 3-Dehydroshikimate <=> Shikimate. Shikimate + NADP+ <=> 3-Dehydroshikimate + NADPH + H+ (R02413, EC 1.1.1.25). Catalysed by pentafunctional AROM polypeptide: HPODL_04497.
(5) Shikimate <=> Shikimate 3-phosphate. ATP + Shikimate <=> ADP + Shikimate 3-phosphate (R02412, EC 2.7.1.71). Catalysed by pentafunctional AROM polypeptide: HPODL_04497.
(6) Shikimate 3-phosphate <=> 5-O-(1-Carboxyvinyl)-3-phosphoshikimate. Phosphoenolpyruvate + Shikimate 3-phosphate <=> Orthophosphate + 5-O-(1-Carboxyvinyl)-3-phosphoshikimate (R03460, EC 2.5.1.19). Catalysed by pentafunctional AROM polypeptide: HPODL_04497.
(7) 5-O-(1-Carboxyvinyl)-3-phosphoshikimate <=> Chorismate. 5-O-(1-Carboxyvinyl)-3-phosphoshikimate <=> Chorismate + Orthophosphate (R01714, EC 4.2.3.5). Catalysed by chorismate synthase: HPODL_04377.

C5 isoprenoid biosynthesis, mevalonate pathway (module M00095, complete in this genome)
(1) Acetyl-CoA <=> Acetoacetyl-CoA. 2 Acetyl-CoA <=> CoA + Acetoacetyl-CoA (R00238, EC 2.3.1.16, 2.3.1.9). Catalysed by acetyl-CoA C-acetyltransferase: HPODL_01088; acetyl-CoA acyltransferase 1: HPODL_04502.
(2) Acetoacetyl-CoA + Acetyl-CoA <=> (S)-3-Hydroxy-3-methylglutaryl-CoA. (S)-3-Hydroxy-3-methylglutaryl-CoA + CoA <=> Acetyl-CoA + H2O + Acetoacetyl-CoA (R01978, EC 2.3.3.10). Catalysed by hydroxymethylglutaryl-CoA synthase: HPODL_03732.
(3) (S)-3-Hydroxy-3-methylglutaryl-CoA <=> (R)-Mevalonate. (R)-Mevalonate + CoA + 2 NADP+ <=> (S)-3-Hydroxy-3-methylglutaryl-CoA + 2 NADPH + 2 H+ (R02082, EC 1.1.1.34). Catalysed by hydroxymethylglutaryl-CoA reductase (NADPH): HPODL_01644.
(4) (R)-Mevalonate <=> (R)-5-Phosphomevalonate. ATP + (R)-Mevalonate <=> ADP + (R)-5-Phosphomevalonate (R02245, EC 2.7.1.36). Catalysed by mevalonate kinase: HPODL_01742.
(5) (R)-5-Phosphomevalonate <=> (R)-5-Diphosphomevalonate. ATP + (R)-5-Phosphomevalonate <=> ADP + (R)-5-Diphosphomevalonate (R03245, EC 2.7.4.2). Catalysed by phosphomevalonate kinase: HPODL_01070.
(6) (R)-5-Diphosphomevalonate <=> Isopentenyl diphosphate. ATP + (R)-5-Diphosphomevalonate <=> ADP + Orthophosphate + Isopentenyl diphosphate + CO2 (R01121, EC 4.1.1.33). Catalysed by diphosphomevalonate decarboxylase: HPODL_05282.
(7) Isopentenyl diphosphate <=> Dimethylallyl diphosphate (R01123, EC 5.3.3.2). Catalysed by isopentenyl-diphosphate Delta-isomerase: HPODL_02977.

Ornithine biosynthesis, glutamate => ornithine (module M00028, complete in this genome)
(1) L-Glutamate <=> N-Acetyl-L-glutamate. Acetyl-CoA + L-Glutamate <=> CoA + N-Acetyl-L-glutamate (R00259, EC 2.3.1.1). Catalysed by amino-acid N-acetyltransferase: HPODL_00487; glutamate N-acetyltransferase / amino-acid N-acetyltransferase: HPODL_03918.
(2) N-Acetyl-L-glutamate <=> N-Acetyl-L-glutamate 5-phosphate. ATP + N-Acetyl-L-glutamate <=> ADP + N-Acetyl-L-glutamate 5-phosphate (R02649, EC 2.7.2.8). Catalysed by N-acetyl-gamma-glutamyl-phosphate reductase / acetylglutamate kinase: HPODL_03624.
(3) N-Acetyl-L-glutamate 5-phosphate <=> N-Acetyl-L-glutamate 5-semialdehyde. N-Acetyl-L-glutamate 5-semialdehyde + Orthophosphate + NADP+ <=> N-Acetyl-L-glutamate 5-phosphate + NADPH + H+ (R03443, EC 1.2.1.38). Catalysed by N-acetyl-gamma-glutamyl-phosphate reductase / acetylglutamate kinase: HPODL_03624.
(4) N-Acetyl-L-glutamate 5-semialdehyde <=> N-Acetylornithine. N-Acetylornithine + 2-Oxoglutarate <=> N-Acetyl-L-glutamate 5-semialdehyde + L-Glutamate (R02283, EC 2.6.1.11). Catalysed by acetylornithine aminotransferase: HPODL_01399.
(5) N-Acetylornithine <=> L-Ornithine. N-Acetylornithine + H2O <=> Acetate + L-Ornithine (R00669, EC 3.5.1.16). Catalysed by acetylornithine deacetylase: HPODL_01005, HPODL_02380. Alternatively: N-Acetylornithine + L-Glutamate <=> L-Ornithine + N-Acetyl-L-glutamate (R02282, EC 2.3.1.35). Catalysed by glutamate N-acetyltransferase / amino-acid N-acetyltransferase: HPODL_03918.

Ubiquinone biosynthesis, eukaryotes, 4-hydroxybenzoate + polyprenyl-PP => ubiquinone (module M00128, complete in this genome)
(1) 4-Hydroxybenzoate + all-trans-Polyprenyl diphosphate <=> 4-Hydroxy-3-polyprenylbenzoate. all-trans-Polyprenyl diphosphate + 4-Hydroxybenzoate <=> 4-Hydroxy-3-polyprenylbenzoate + Diphosphate (R05000, EC 2.5.1.39). Catalysed by 4-hydroxybenzoate polyprenyltransferase: HPODL_03595.
(2) 4-Hydroxy-3-polyprenylbenzoate <=> 3,4-Dihydroxy-5-polyprenylbenzoate. 4-Hydroxy-3-polyprenylbenzoate + 2 Reduced [2Fe-2S] ferredoxin + Oxygen + 2 H+ <=> 3,4-Dihydroxy-5-polyprenylbenzoate + 2 Oxidized [2Fe-2S] ferredoxin + H2O (R08770, EC 1.14.15.45). Catalysed by 4-hydroxy-3-polyprenylbenzoate 5-hydroxylase / 2-methoxy-6-polyprenylphenol 4-hydroxylase: HPODL_02555.
(3) 3,4-Dihydroxy-5-polyprenylbenzoate <=> 3-Methoxy-4-hydroxy-5-polyprenylbenzoate. 3,4-Dihydroxy-5-polyprenylbenzoate + S-Adenosyl-L-methionine <=> 3-Methoxy-4-hydroxy-5-polyprenylbenzoate + S-Adenosyl-L-homocysteine (R08771, EC 2.1.1.114). Catalysed by polyprenyldihydroxybenzoate methyltransferase / 3-demethylubiquinol 3-O-methyltransferase: HPODL_02089.
(4) 3-Methoxy-4-hydroxy-5-polyprenylbenzoate <=> 2-Polyprenyl-6-methoxyphenol. 3-Methoxy-4-hydroxy-5-polyprenylbenzoate <=> 2-Polyprenyl-6-methoxyphenol + CO2 (R08772, EC 4.1.1.130). Catalysed by 4-hydroxy-3-methoxy-5-polyprenylbenzoate decarboxylase: HPODL_02363.
(5) 2-Polyprenyl-6-methoxyphenol <=> 2-Methoxy-6-all-trans-polyprenyl-1,4-benzoquinol. 2-Polyprenyl-6-methoxyphenol + 2 Reduced [2Fe-2S] ferredoxin + Oxygen + 2 H+ <=> 2-Methoxy-6-all-trans-polyprenyl-1,4-benzoquinol + 2 Oxidized [2Fe-2S] ferredoxin + H2O (R13426, EC 1.14.15.46). Catalysed by 4-hydroxy-3-polyprenylbenzoate 5-hydroxylase / 2-methoxy-6-polyprenylphenol 4-hydroxylase: HPODL_02555.
(6) 2-Methoxy-6-all-trans-polyprenyl-1,4-benzoquinol <=> 5-Methoxy-2-methyl-3-(all-trans-polyprenyl)benzene-1,4-diol. S-Adenosyl-L-methionine + 2-Methoxy-6-all-trans-polyprenyl-1,4-benzoquinol <=> S-Adenosyl-L-homocysteine + 5-Methoxy-2-methyl-3-(all-trans-polyprenyl)benzene-1,4-diol (R09737, EC 2.1.1.201). Catalysed by 2-methoxy-6-polyprenyl-1,4-benzoquinol methylase: HPODL_03211.
(7) 5-Methoxy-2-methyl-3-(all-trans-polyprenyl)benzene-1,4-diol => 2-Polyprenyl-3-methyl-6-methoxy-1,4-benzoquinone. Reaction R13456. No gene is listed for this step.
(8) 2-Polyprenyl-3-methyl-6-methoxy-1,4-benzoquinone <=> 2-Polyprenyl-3-methyl-5-hydroxy-6-methoxy-1,4-benzoquinone. Reaction R13408. No gene is listed for this step.
(9) 2-Polyprenyl-3-methyl-5-hydroxy-6-methoxy-1,4-benzoquinone <=> Ubiquinone. 2-Polyprenyl-3-methyl-5-hydroxy-6-methoxy-1,4-benzoquinone + S-Adenosyl-L-methionine <=> Ubiquinone + S-Adenosyl-L-homocysteine (R08781, EC 2.1.1.64). Catalysed by polyprenyldihydroxybenzoate methyltransferase / 3-demethylubiquinol 3-O-methyltransferase: HPODL_02089.

De novo pyrimidine biosynthesis, glutamine (+ PRPP) => UMP (module M00051, complete in this genome)
(1) L-Glutamine <=> Carbamoyl phosphate. 2 ATP + L-Glutamine + HCO3- + H2O <=> 2 ADP + Orthophosphate + L-Glutamate + Carbamoyl phosphate (R00575, EC 6.3.5.5). Catalysed by carbamoyl-phosphate synthase large subunit: HPODL_02867; carbamoyl-phosphate synthase small subunit: HPODL_04943; carbamoyl-phosphate synthase / aspartate carbamoyltransferase: HPODL_00057.
(2) Carbamoyl phosphate <=> N-Carbamoyl-L-aspartate. Carbamoyl phosphate + L-Aspartate <=> Orthophosphate + N-Carbamoyl-L-aspartate (R01397, EC 2.1.3.2). Catalysed by carbamoyl-phosphate synthase / aspartate carbamoyltransferase: HPODL_00057.
(3) N-Carbamoyl-L-aspartate <=> (S)-Dihydroorotate. (S)-Dihydroorotate + H2O <=> N-Carbamoyl-L-aspartate (R01993, EC 3.5.2.3). Catalysed by dihydroorotase: HPODL_03557.
(4) (S)-Dihydroorotate <=> Orotate. (S)-Dihydroorotate + Quinone <=> Orotate + Hydroquinone (R01868, EC 1.3.5.2). Catalysed by dihydroorotate dehydrogenase: HPODL_05034.
(5) Orotate + 5-Phospho-alpha-D-ribose 1-diphosphate <=> Orotidine 5'-phosphate. Orotidine 5'-phosphate + Diphosphate <=> Orotate + 5-Phospho-alpha-D-ribose 1-diphosphate (R01870, EC 2.4.2.10). Catalysed by orotate phosphoribosyltransferase: HPODL_04479.
(6) Orotidine 5'-phosphate <=> UMP. Orotidine 5'-phosphate <=> UMP + CO2 (R00965, EC 4.1.1.23). Catalysed by orotidine-5'-phosphate decarboxylase: HPODL_04697.

Glyoxylate cycle (module M00012, complete in this genome)
(1) Acetyl-CoA + Oxaloacetate <=> Citrate. Reaction R00351 (HPODL_04359), as in step 1 of module M00009.
(2) Citrate <=> cis-Aconitate. Reaction R01325 (HPODL_02026), as in step 2 of module M00009.
(3) cis-Aconitate <=> Isocitrate. Reaction R01900 (HPODL_02026), as in step 2 of module M00009.
(4) Isocitrate <=> Glyoxylate. Isocitrate <=> Succinate + Glyoxylate (R00479, EC 4.1.3.1). Catalysed by isocitrate/methylisocitrate lyase: HPODL_00142, HPODL_01751, HPODL_01752.
(5) Acetyl-CoA + Glyoxylate <=> (S)-Malate. (S)-Malate + CoA <=> Acetyl-CoA + H2O + Glyoxylate (R00472, EC 2.3.3.9). Catalysed by malate synthase: HPODL_01838.
(6) (S)-Malate <=> Oxaloacetate. Reaction R00342 (HPODL_00710, HPODL_01502, HPODL_02341), as in step 10 of module M00009.

Pyrimidine deoxyribonucleotide biosynthesis, UDP => dTTP (module M00938, complete in this genome)
(1) UDP <=> dUDP. Reaction R02018 (HPODL_01654, HPODL_04149, HPODL_03249), as in step 7 of module M00053.
(2) dUDP <=> dUTP. Reaction R02331 (HPODL_00273), as in step 8 of module M00053.
(3) dUTP <=> dUMP. dUTP + H2O <=> dUMP + Diphosphate (R02100, EC 3.6.1.23). Catalysed by dUTP diphosphatase: HPODL_03683.
(4) dUMP <=> dTMP. dUMP + 5,10-Methylenetetrahydrofolate <=> Dihydrofolate + dTMP (R02101, EC 2.1.1.45). Catalysed by thymidylate synthase: HPODL_02609.
(5) dTMP <=> dTDP. ATP + dTMP <=> ADP + dTDP (R02094, EC 2.7.4.9). Catalysed by dTMP kinase: HPODL_01735.
(6) dTDP <=> dTTP. ATP + dTDP <=> ADP + dTTP (R02093, EC 2.7.4.6). Catalysed by nucleoside-diphosphate kinase: HPODL_00273.

Thiamine biosynthesis, pyridoxal-5P => TMP/thiamine/TPP (module M00898, complete in this genome)
(1) Glycine + NAD+ <=> ADP-5-ethyl-4-methylthiazole-2-carboxylate. NAD+ + Glycine + [Protein]-L-cysteine <=> ADP-5-ethyl-4-methylthiazole-2-carboxylate + Nicotinamide + [Protein]-dehydroalanine + 3 H2O (R10685, EC 2.4.2.60). Catalysed by cysteine-dependent adenosine diphosphate thiazole synthase: HPODL_03615.
(2) ADP-5-ethyl-4-methylthiazole-2-carboxylate <=> 2-(2-Carboxy-4-methylthiazol-5-yl)ethyl phosphate. Reaction R10711. No gene is listed for this step.
(3) New starting compound: Pyridoxal phosphate <=> 4-Amino-2-methyl-5-(phosphooxymethyl)pyrimidine. Pyridoxal phosphate + L-Histidine <=> 4-Amino-2-methyl-5-(phosphooxymethyl)pyrimidine (R10686). Catalysed by pyrimidine precursor biosynthesis enzyme: HPODL_01785.
(4) 4-Amino-2-methyl-5-(phosphooxymethyl)pyrimidine <=> 4-Amino-5-hydroxymethyl-2-methylpyrimidine diphosphate. ATP + 4-Amino-2-methyl-5-(phosphooxymethyl)pyrimidine <=> ADP + 4-Amino-5-hydroxymethyl-2-methylpyrimidine diphosphate (R04509, EC 2.7.4.7). Catalysed by hydroxymethylpyrimidine/phosphomethylpyrimidine kinase / thiaminase: HPODL_01038.
(5) 4-Amino-5-hydroxymethyl-2-methylpyrimidine diphosphate + 2-(2-Carboxy-4-methylthiazol-5-yl)ethyl phosphate <=> Thiamin monophosphate. 4-Amino-5-hydroxymethyl-2-methylpyrimidine diphosphate + 2-(2-Carboxy-4-methylthiazol-5-yl)ethyl phosphate <=> Thiamin monophosphate + Diphosphate + CO2 (R10712, EC 2.5.1.3). Catalysed by thiamine-phosphate diphosphorylase / hydroxyethylthiazole kinase: HPODL_01250.
(6) Thiamin monophosphate <=> Thiamine. Thiamin monophosphate + H2O <=> Thiamine + Orthophosphate (R02135, EC 3.1.3.1, 3.1.3.2). Catalysed by alkaline phosphatase: HPODL_00279; acid phosphatase: HPODL_00894, HPODL_01991; low molecular weight phosphotyrosine protein phosphatase: HPODL_02428.
(7) Thiamine <=> Thiamin diphosphate. ATP + Thiamine <=> AMP + Thiamin diphosphate (R00619, EC 2.7.6.2). Catalysed by thiamine pyrophosphokinase: HPODL_04317.

Guanine ribonucleotide biosynthesis, IMP => GDP,GTP (module M00050, complete in this genome)
(1) IMP <=> Xanthosine 5'-phosphate. IMP + NAD+ + H2O <=> Xanthosine 5'-phosphate + NADH + H+ (R01130, EC 1.1.1.205). Catalysed by IMP dehydrogenase: HPODL_01593.
(2) Xanthosine 5'-phosphate <=> GMP. ATP + Xanthosine 5'-phosphate + Ammonia <=> AMP + Diphosphate + GMP (R01230, EC 6.3.5.2). Catalysed by GMP synthase (glutamine-hydrolysing): HPODL_01739. Alternatively: ATP + Xanthosine 5'-phosphate + L-Glutamine + H2O <=> AMP + Diphosphate + GMP + L-Glutamate (R01231, EC 6.3.5.2). Catalysed by GMP synthase (glutamine-hydrolysing): HPODL_01739.
(3) GMP <=> GDP. ATP + GMP <=> ADP + GDP (R00332, EC 2.7.4.8). Catalysed by guanylate kinase: HPODL_04604.
(4) GDP <=> GTP. ATP + GDP <=> ADP + GTP (R00330, EC 2.7.4.6). Catalysed by nucleoside-diphosphate kinase: HPODL_00273.

Pyrimidine ribonucleotide biosynthesis, UMP => UDP/UTP,CDP/CTP (module M00052, complete in this genome)
(1) UMP <=> UDP. ATP + UMP <=> ADP + UDP (R00158, EC 2.7.4.14). Catalysed by UMP-CMP kinase: HPODL_03371.
(2) UDP <=> UTP. ATP + UDP <=> ADP + UTP (R00156, EC 2.7.4.6). Catalysed by nucleoside-diphosphate kinase: HPODL_00273.
(3) UTP <=> CTP. ATP + UTP + Ammonia <=> ADP + Orthophosphate + CTP (R00571, EC 6.3.4.2). Catalysed by CTP synthase: HPODL_01417. Alternatively: ATP + UTP + L-Glutamine + H2O <=> ADP + Orthophosphate + CTP + L-Glutamate (R00573, EC 6.3.4.2). Catalysed by CTP synthase: HPODL_01417.
(4) CTP <=> CDP. ATP + CDP <=> ADP + CTP (R00570, EC 2.7.4.6). Catalysed by nucleoside-diphosphate kinase: HPODL_00273.

C1-unit interconversion, eukaryotes (module M00141, complete in this genome)
(1) Tetrahydrofolate <=> 5,10-Methylenetetrahydrofolate. 5,10-Methylenetetrahydrofolate + Glycine + H2O <=> Tetrahydrofolate + L-Serine (R00945, EC 2.1.2.1). Catalysed by glycine hydroxymethyltransferase: HPODL_00834, HPODL_04290.
